De Novo Triacylglycerol Biosynthesis TG(10:0/i-21:0/i-18:0) (SMP0032346, PW033245)

Organism: Homo sapiens
Category: Metabolite Pathway / Metabolic

Description:
A triglyceride (TG, triacylglycerol, TAG, or triacylglyceride) is an ester derived from glycerol and three fatty acids. Triglycerides are the main constituents of body fat in humans and other animals, as well as vegetable fat. They are also present in the blood to enable the bidirectional transference of adipose fat and blood glucose from the liver, and are a major component of human skin oils. (Wikipedia) De novo biosynthesis of triglycerides is also known as the phosphatidic acid pathway, and it is mainly associated with the liver and adipose tissue. All membrane-localized enzymes are coloured dark green in the image. First, dihydroxyacetone phosphate (or glycerone phosphate) from glycolysis is used by the cytosolic enzyme glycerol-3-phosphate dehydrogenase [NAD(+)] to synthesize sn-glycerol 3-phosphate. Second, the mitochondrial outer membrane enzyme glycerol-3-phosphate acyltransferase esterifies an acyl-group to the sn-1 position of sn-glycerol 3-phosphate to form 1-acyl-sn-glycerol 3-phosphate (lysophosphatidic acid or LPA). The next three steps are localized to the endoplasmic reticulum membrane. The enzyme 1-acyl-sn-glycerol-3-phosphate acyltransferase converts LPA into phosphatidic acid (1,2-diacyl-sn-glycerol 3-phosphate) by esterifying an acyl-group to the sn-2 position of the glycerol backbone. Next, magnesium-dependent phosphatidate phosphatase catalyzes the conversion of phosphatidic acid into diacylglycerol. Last, the enzyme diacylglycerol O-acyltransferase synthesizes triacylglycerol from diacylglycerol and a fatty acyl-CoA.

Steps:
1. NADH + Dihydroxyacetone phosphate + Hydrogen Ion => NAD + Glycerol 3-phosphate; enzyme: Glycerol-3-phosphate dehydrogenase [NAD(+)], cytoplasmic (GPD1)
2. Decanoyl-CoA + Glycerol 3-phosphate => Coenzyme A + LPA(10:0/0:0); enzyme: Glycerol-3-phosphate acyltransferase 1, mitochondrial (GPAM)
3. Isoheneicosanoyl-CoA + LPA(10:0/0:0) => Coenzyme A + PA(10:0/i-21:0); enzyme: 1-acyl-sn-glycerol-3-phosphate acyltransferase alpha (AGPAT1)
4. Water + PA(10:0/i-21:0) => DG(10:0/i-21:0/0:0) + Phosphate; enzyme: Phosphatidate phosphatase LPIN1 (LPIN1)
5. Isooctadecanoyl-CoA + DG(10:0/i-21:0/0:0) => Coenzyme A + TG(10:0/i-21:0/i-18:0); enzyme: Diacylglycerol O-acyltransferase 1 (DGAT1)

Linked pathways:
Glycolysis via Dihydroxyacetone phosphate

Proteins:
Glycerol-3-phosphate acyltransferase 1, mitochondrial (GPAM, Q9HCL2); Glycerol-3-phosphate dehydrogenase [NAD(+)], cytoplasmic (GPD1, P21695); 1-acyl-sn-glycerol-3-phosphate acyltransferase alpha (AGPAT1, Q99943); Diacylglycerol O-acyltransferase 1 (DGAT1, O75907); Phosphatidate phosphatase LPIN1 (LPIN1, Q14693)

Metabolites:
Coenzyme A; DG(10:0/i-21:0/0:0); Decanoyl-CoA; Dihydroxyacetone phosphate; Glycerol 3-phosphate; Hydrogen Ion; Isoheneicosanoyl-CoA; Isooctadecanoyl-CoA; LPA(10:0/0:0); NAD; NADH; PA(10:0/i-21:0); Phosphate; TG(10:0/i-21:0/i-18:0); Water

References:
PMID 18238778, PMID 21873652, PMID 16214399, PMID 8944226, PMID 24549054, PMID 7772607, PMID 14702039, PMID 17974005